Phosphatidylethanolamine Biosynthesis PE(14:1(9Z)/18:0) (SMP0087500, PW088519)

Organism: Rattus norvegicus
Category: Metabolite Pathway / Metabolic
Propagated by homology from SMP0015090

Description:
Phosphatidylethanolamines (PE) are a class of phospholipids that incorporate a phosphoric acid headgroup into a diacylglycerol backbone. They are the second most abundant phospholipid in eukaryotic cell membranes, and contrary to phosphatidylcholine, it is concentrated with phosphatidylserine in the cell membrane's inner leaflet. In the visualization, all enzymes that are dark green in colour are membrane-localized. The first pathway synthesizes phosphatidylethanolamine from ethanolamine via the Kennedy pathway. First, the cytosol-localized enzyme choline/ethanolamine kinase catalyzes the conversion of choline into phosphocholine. Second, choline-phosphate cytidylyltransferase, localized to the endoplasmic reticulum membrane, catalyzes the conversion of phosphocholine to CDP-choline. Last, choline/ethanolaminephosphotransferase catalyzes phosphatidylcholine biosynthesis from CDP-choline. It requires either magnesium or manganese ions as cofactors. Phosphatidylethanolamine is also synthesized from phosphatidylserine at the mitochondrial inner membrane by phosphatidylserine decarboxylase. Phosphatidylserine, itself, is synthesized using a base-exchange reaction with phosphatidylcholine. This reaction is catalyzed by phosphatidylserine synthase which is located in the endoplasmic reticulum membrane.

Steps:
1. L-Serine + PC(14:1(9Z)/18:0) => PS(14:1(9Z)/18:0) + Choline; enzyme: Phosphatidylserine synthase 1 (Ptdss1); EC 2.7.8.-
2. Transport: PS(14:1(9Z)/18:0) [Endoplasmic Reticulum Membrane] => PS(14:1(9Z)/18:0) [Mitochondrial Inner Membrane]
3. PS(14:1(9Z)/18:0) => PE(14:1(9Z)/18:0) + Carbon dioxide; enzyme: Phosphatidylserine decarboxylase proenzyme, mitochondrial (Pisd)
4. Transport: PE(14:1(9Z)/18:0) [Endoplasmic Reticulum Membrane] => PE(14:1(9Z)/18:0) [Mitochondrial Inner Membrane]
5. Ethanolamine + Adenosine triphosphate => Adenosine diphosphate + Hydrogen Ion + O-Phosphoethanolamine; enzyme: Choline/ethanolamine kinase (Chka); EC 2.7.1.82
6. Cytidine triphosphate + O-Phosphoethanolamine => CDP-Ethanolamine + Pyrophosphate; enzyme: Ethanolamine-phosphate cytidylyltransferase (Pcyt2); EC 2.7.7.14
7. CDP-Ethanolamine + DG(14:1(9Z)/18:0/0:0) => Cytidine monophosphate + PE(14:1(9Z)/18:0); enzyme: Cholinephosphotransferase 1 (Chpt1)

Linked pathways:
Phosphatidylcholine Biosynthesis via PC(14:1(9Z)/18:0)

Proteins:
Phosphatidylserine decarboxylase proenzyme, mitochondrial (Pisd, D3ZAW2); Phosphatidylserine synthase 1 (Ptdss1, Q5PQL5); Ethanolamine-phosphate cytidylyltransferase (Pcyt2, O88637); Choline kinase alpha (Chka, Q01134); Cholinephosphotransferase 1 (Chpt1, Q66H21)

Metabolites:
Adenosine diphosphate; Adenosine triphosphate; CDP-Ethanolamine; Carbon dioxide; Choline; Cytidine monophosphate; Cytidine triphosphate; DG(14:1(9Z)/18:0/0:0); Ethanolamine; Hydrogen Ion; L-Serine; O-Phosphoethanolamine; PC(14:1(9Z)/18:0); PE(14:1(9Z)/18:0); PS(14:1(9Z)/18:0); Pyrophosphate

References:
PMID 15057822, PMID 15632090, PMID 22673903, PMID 15489334, PMID 6862014, PMID 2618245